Metabolic pathways - Moraxella catarrhalis BBH18 (part 5 of 5)
KEGG pathway mct01100
Organism: Moraxella catarrhalis BBH18 (Prokaryotes > Bacteria > other Gammaproteobacteria > Moraxella)
Projected from a reference pathway through KEGG orthologs, so not all of it need apply to this organism.

## Further reactions
* 3-Methyl-2-oxobutanoic acid <=> L-Valine. L-Valine + Pyruvate <=> 3-Methyl-2-oxobutanoic acid + L-Alanine (R01215, EC 2.6.1.66). Catalysed by valine--pyruvate aminotransferase: avtA (MCR_0012); alanine-synthesizing transaminase: MCR_1128.
* D-Fructose 1-phosphate <=> Glycerone phosphate. D-Fructose 1-phosphate <=> Glycerone phosphate + D-Glyceraldehyde (R02568, EC 4.1.2.13). Catalysed by fructose-bisphosphate aldolase, class II: fbaB.
* CTP <=> CMP. CTP + H2O <=> CMP + Diphosphate (R00515, EC 3.6.1.9, 3.6.1.-). Catalysed by nucleoside triphosphate diphosphatase: mazG; nucleoside triphosphate pyrophosphatase: maf (MCR_1588).
* CMP <=> Cytidine. CMP + H2O <=> Cytidine + Orthophosphate (R00511, EC 3.1.3.5). Catalysed by 5'-nucleotidase: MCR_0316.
* CDP <=> CMP. ATP + CMP <=> ADP + CDP (R00512, EC 2.7.4.25). Catalysed by CMP/dCMP kinase: cmk (MCR_0867).
* dCTP <=> dUTP. dCTP + H2O <=> dUTP + Ammonia (R02325, EC 3.5.4.13). Catalysed by dCTP deaminase: dcd (MCR_1253).
* dUDP <=> dUMP. ATP + dUMP <=> ADP + dUDP (R02098, EC 2.7.4.9). Catalysed by dTMP kinase: tmk.
* L-Serine <=> Dehydroalanine. L-Serine <=> Dehydroalanine + H2O (R00590, EC 4.3.1.17). Catalysed by L-serine dehydratase: sdaA.
* L-Serine <=> 5,10-Methylenetetrahydromethanopterin. L-Serine + 5,6,7,8-Tetrahydromethanopterin <=> 5,10-Methylenetetrahydromethanopterin + Glycine + H2O (R09099, EC 2.1.2.1). Catalysed by glycine hydroxymethyltransferase: MCR_1625.
* N-Acetyl-D-glucosamine <=> N-Acetyl-alpha-D-glucosamine 1-phosphate. N-Acetyl-D-glucosamine + ATP <=> N-Acetyl-alpha-D-glucosamine 1-phosphate + ADP (R08968, EC 2.7.1.162, 2.7.1.-). Catalysed by N-acetylmuramate 1-kinase: MCR_1111.
* Chitobiose <=> N-Acetyl-D-glucosamine. Chitobiose + H2O <=> 2 N-Acetyl-D-glucosamine (R00022, EC 3.2.1.52). Catalysed by beta-N-acetylhexosaminidase: MCR_0263.
* Uroporphyrinogen I <=> Coproporphyrinogen I. Uroporphyrinogen I <=> Coproporphyrinogen I + 4 CO2 (R04972, EC 4.1.1.37). Catalysed by uroporphyrinogen decarboxylase: hemE.
* Hydroxyproline <=> L-1-Pyrroline-3-hydroxy-5-carboxylate. Hydroxyproline + NAD+ <=> L-1-Pyrroline-3-hydroxy-5-carboxylate + NADH + H+ (R03291, EC 1.5.1.2). Catalysed by pyrroline-5-carboxylate reductase: proC.
* Hydroxyproline <=> L-1-Pyrroline-3-hydroxy-5-carboxylate. Hydroxyproline + NADP+ <=> L-1-Pyrroline-3-hydroxy-5-carboxylate + NADPH + H+ (R03293, EC 1.5.1.2). Catalysed by pyrroline-5-carboxylate reductase: proC.
* UMP <=> UTP. UTP + H2O <=> UMP + Diphosphate (R00662, EC 3.6.1.9, 3.6.1.-). Catalysed by nucleoside triphosphate diphosphatase: mazG; nucleoside triphosphate pyrophosphatase: maf.
* UMP <=> Uridine. UMP + H2O <=> Uridine + Orthophosphate (R00963, EC 3.1.3.5). Catalysed by 5'-nucleotidase: MCR_0316.
* UMP <=> Uracil. UMP + Diphosphate <=> Uracil + 5-Phospho-alpha-D-ribose 1-diphosphate (R00966, EC 2.4.2.9). Catalysed by uracil phosphoribosyltransferase: upp (MCR_1718).
* Thiamin diphosphate <=> Thiamin monophosphate. Thiamin diphosphate + H2O <=> Thiamin monophosphate + Orthophosphate (R00615, EC 3.6.1.-). Catalysed by ribosome biogenesis GTPase / thiamine phosphate phosphatase: rsgA.
* Thiamin diphosphate <=> Thiamin triphosphate. Thiamin diphosphate + ADP <=> Thiamin triphosphate + AMP (R11319, EC 2.7.4.3). Catalysed by adenylate kinase: adk.
* Inositol 1-phosphate <=> myo-Inositol. Inositol 1-phosphate + H2O <=> myo-Inositol + Orthophosphate (R01185, EC 3.1.3.25). Catalysed by myo-inositol-1(or 4)-monophosphatase: suhB.
* Menaquinone <=> Menaquinol. Menaquinone + H+ + NADH <=> Menaquinol + NAD+ (R02964, EC 1.6.5.2). Catalysed by NAD(P)H dehydrogenase (quinone): MCR_1497.
* 2-Polyprenyl-6-methoxyphenol <=> 2-Polyprenyl-6-methoxy-1,4-benzoquinone. 2-Polyprenyl-6-methoxyphenol + Oxygen <=> 2-Polyprenyl-6-methoxy-1,4-benzoquinone + H2O (R08773, EC 1.14.13.-). Catalysed by 2-octaprenyl-6-methoxyphenol hydroxylase: MCR_1259.
* 2-Polyprenyl-6-methoxy-1,4-benzoquinone <=> 2-Polyprenyl-3-methyl-6-methoxy-1,4-benzoquinone. 2-Polyprenyl-6-methoxy-1,4-benzoquinone + S-Adenosyl-L-methionine <=> 2-Polyprenyl-3-methyl-6-methoxy-1,4-benzoquinone + S-Adenosyl-L-homocysteine (R08774). Catalysed by demethylmenaquinone methyltransferase / 2-methoxy-6-polyprenyl-1,4-benzoquinol methylase: ubiE.
* Links Ubiquinol and Ubiquinone. 2 Ubiquinol + Oxygen + 4 H+ <=> 2 Ubiquinone + 2 H2O + 4 H+ (R11325, EC 7.1.1.7). Catalysed by cytochrome bd ubiquinol oxidase subunit I: cydA (MCR_0552); cytochrome bd ubiquinol oxidase subunit II: cydB (MCR_0553).
* Carboxynorspermidine <=> Norspermidine. Carboxynorspermidine <=> Norspermidine + CO2 (R09082, EC 4.1.1.96). Catalysed by carboxynorspermidine decarboxylase: nspC (MCR_0902).
* meso-2,6-Diaminoheptanedioate <=> UDP-N-acetylmuramoyl-L-alanyl-gamma-D-glutamyl-meso-2,6-diaminopimelate. ATP + UDP-N-acetylmuramoyl-L-alanyl-D-glutamate + meso-2,6-Diaminoheptanedioate <=> ADP + Orthophosphate + UDP-N-acetylmuramoyl-L-alanyl-gamma-D-glutamyl-meso-2,6-diaminopimelate (R02788, EC 6.3.2.13). Catalysed by UDP-N-acetylmuramoyl-L-alanyl-D-glutamate--2,6-diaminopimelate ligase: murE (MCR_1775).
* UDP-N-acetylmuramoyl-L-alanyl-gamma-D-glutamyl-meso-2,6-diaminopimelate <=> UDP-N-acetylmuramoyl-L-alanyl-D-glutamyl-6-carboxy-L-lysyl-D-alanyl-D-alanine. ATP + UDP-N-acetylmuramoyl-L-alanyl-gamma-D-glutamyl-meso-2,6-diaminopimelate + D-Alanyl-D-alanine <=> ADP + Orthophosphate + UDP-N-acetylmuramoyl-L-alanyl-D-glutamyl-6-carboxy-L-lysyl-D-alanyl-D-alanine (R04617, EC 6.3.2.10). Catalysed by UDP-N-acetylmuramoyl-tripeptide--D-alanyl-D-alanine ligase: murF (MCR_1774).
* UDP-N-acetylmuramoyl-L-alanyl-D-glutamyl-6-carboxy-L-lysyl-D-alanyl-D-alanine <=> Undecaprenyl-diphospho-N-acetylmuramoyl-L-alanyl-D-glutamyl-meso-2,6-diaminopimeloyl-D-alanyl-D-alanine. UDP-N-acetylmuramoyl-L-alanyl-D-glutamyl-6-carboxy-L-lysyl-D-alanyl-D-alanine + di-trans,poly-cis-Undecaprenyl phosphate <=> UMP + Undecaprenyl-diphospho-N-acetylmuramoyl-L-alanyl-D-glutamyl-meso-2,6-diaminopimeloyl-D-alanyl-D-alanine (R05630, EC 2.7.8.13). Catalysed by phospho-N-acetylmuramoyl-pentapeptide-transferase: mraY (MCR_1773).
* Undecaprenyl-diphospho-N-acetylmuramoyl-L-alanyl-D-glutamyl-meso-2,6-diaminopimeloyl-D-alanyl-D-alanine <=> Undecaprenyl-diphospho-N-acetylmuramoyl-(N-acetylglucosamine)-L-alanyl-D-glutamyl-meso-2,6-diaminopimeloyl-D-alanyl-D-alanine. Undecaprenyl-diphospho-N-acetylmuramoyl-L-alanyl-D-glutamyl-meso-2,6-diaminopimeloyl-D-alanyl-D-alanine + UDP-N-acetyl-alpha-D-glucosamine <=> Undecaprenyl-diphospho-N-acetylmuramoyl-(N-acetylglucosamine)-L-alanyl-D-glutamyl-meso-2,6-diaminopimeloyl-D-alanyl-D-alanine + UDP (R05032, EC 2.4.1.227). Catalysed by UDP-N-acetylglucosamine--N-acetylmuramyl-(pentapeptide) pyrophosphoryl-undecaprenol N-acetylglucosamine transferase: murG (MCR_0280).
* UDP-glucose <=> D-Glucose 1-phosphate. UDP-glucose + H2O <=> UMP + D-Glucose 1-phosphate (R00287, EC 3.6.1.9). Catalysed by nucleoside triphosphate diphosphatase: mazG.
* O-Succinyl-L-homoserine <=> L-Homocysteine. O-Succinyl-L-homoserine + Hydrogen sulfide <=> L-Homocysteine + Succinate (R01288, EC 2.5.1.-). Catalysed by O-succinylhomoserine sulfhydrylase: metZ (MCR_0897).
* 3-Hydroxyanthranilate <=> Cinnavalininate. 2 3-Hydroxyanthranilate + 4 Oxygen <=> Cinnavalininate + 2 Superoxide + 2 Hydrogen peroxide + 2 H+ (R02670, EC 1.11.1.6). Catalysed by catalase: katA (MCR_1464).
* Nicotinate D-ribonucleotide <=> Nicotinate. Nicotinate D-ribonucleotide + Diphosphate + ADP + Orthophosphate <=> Nicotinate + 5-Phospho-alpha-D-ribose 1-diphosphate + ATP + H2O + H+ (R01724, EC 6.3.4.21). Catalysed by nicotinate phosphoribosyltransferase: pncB (MCR_1152).
* Nicotinate D-ribonucleotide <=> Deamino-NAD+. Deamino-NAD+ + H2O <=> AMP + Nicotinate D-ribonucleotide (R03004, EC 3.6.1.22, 3.6.1.9). Catalysed by NAD+ diphosphatase: MCR_0878; nucleoside triphosphate diphosphatase: mazG.
* Nicotinate D-ribonucleotide <=> Nicotinate D-ribonucleoside. Nicotinate D-ribonucleotide + H2O <=> Nicotinate D-ribonucleoside + Orthophosphate (R03346, EC 3.1.3.5). Catalysed by 5'-nucleotidase: MCR_0316.
* NAD+ <=> NADP+. ATP + NAD+ <=> ADP + NADP+ (R00104, EC 2.7.1.23). Catalysed by NAD+ kinase: MCR_0629.
* NAD+ <=> NADP+. NADPH + NAD+ <=> NADP+ + NADH (R00112, EC 1.6.1.1). Catalysed by NAD(P) transhydrogenase: MCR_1106.
* dGDP <=> dGMP. ATP + dGMP <=> ADP + dGDP (R02090, EC 2.7.4.8). Catalysed by guanylate kinase: gmk.
* dCDP <=> dCMP. ATP + dCMP <=> ADP + dCDP (R01665, EC 2.7.4.25). Catalysed by CMP/dCMP kinase: cmk.
* L-Alanine <=> D-Alanine (R00401, EC 5.1.1.1). Catalysed by alanine racemase: alr (MCR_1036).
* Indole <=> L-Tryptophan. L-Serine + Indole <=> L-Tryptophan + H2O (R00674, EC 4.2.1.20). Catalysed by tryptophan synthase alpha chain: trpA; tryptophan synthase beta chain: trpB.
* Pyridoxal phosphate <=> Pyridoxamine phosphate. Pyridoxamine phosphate + H2O + Oxygen <=> Pyridoxal phosphate + Ammonia + Hydrogen peroxide (R00277, EC 1.4.3.5). Catalysed by pyridoxamine 5'-phosphate oxidase: pdxH.
* O-Phospho-L-serine <=> L-Cysteine. O-Phospho-L-serine + Hydrogen sulfide <=> L-Cysteine + Orthophosphate (R07274, EC 2.5.1.47). Catalysed by cysteine synthase: cysK.
* dTTP <=> dTMP. dTTP + H2O <=> dTMP + Diphosphate (R11323, EC 3.6.1.9, 3.6.1.-). Catalysed by nucleoside triphosphate diphosphatase: mazG; nucleoside triphosphate pyrophosphatase: maf.
* Thymidine <=> dTMP. dTMP + H2O <=> Thymidine + Orthophosphate (R01569, EC 3.1.3.5). Catalysed by 5'-nucleotidase: MCR_0316.
* 7,8-Diaminononanoate <=> 8-Amino-7-(carboxyamino)nonanoate. 7,8-Diaminononanoate + CO2 <=> 8-Amino-7-(carboxyamino)nonanoate (R12933, EC 6.3.3.3). Catalysed by dethiobiotin synthetase: bioD.
* 3-Hydroxypimeloyl-CoA <=> 3-Oxopimeloyl-CoA. 3-Hydroxypimeloyl-CoA + NAD+ <=> 3-Oxopimeloyl-CoA + NADH + H+ (R05305, EC 1.1.1.35). Catalysed by 3-hydroxyacyl-CoA dehydrogenase / enoyl-CoA hydratase / 3-hydroxybutyryl-CoA epimerase / enoyl-CoA isomerase: fadB.
* 3-Oxopimeloyl-CoA <=> Glutaryl-CoA. 3-Oxopimeloyl-CoA + CoA <=> Glutaryl-CoA + Acetyl-CoA (R05586, EC 2.3.1.16). Catalysed by acetyl-CoA acyltransferase: fadA.
* Biotin <=> Biotinyl-5'-AMP. ATP + Biotin <=> Diphosphate + Biotinyl-5'-AMP (R01074, EC 6.3.4.15). Catalysed by BirA family transcriptional regulator, biotin operon repressor / biotin---[acetyl-CoA-carboxylase] ligase: MCR_0267.
* Biotinyl-5'-AMP <=> Holo-[carboxylase]. Biotinyl-5'-AMP + Apo-[carboxylase] <=> AMP + Holo-[carboxylase] (R05145, EC 6.3.4.15). Catalysed by BirA family transcriptional regulator, biotin operon repressor / biotin---[acetyl-CoA-carboxylase] ligase: MCR_0267.
* HCO3- <=> CO2. HCO3- + H+ <=> CO2 + H2O (R10092, EC 4.2.1.1). Catalysed by carbonic anhydrase: MCR_0745, MCR_1435.
* 7,8-Dihydrobiopterin <=> Biopterin. 7,8-Dihydrobiopterin + NADP+ <=> Biopterin + NADPH + H+ (R12644, EC 1.5.1.33). Catalysed by pteridine reductase: MCR_0453.
* Tetrahydrobiopterin <=> Biopterin. Tetrahydrobiopterin + 2 NADP+ <=> Biopterin + 2 NADPH + 2 H+ (R01812, EC 1.5.1.33). Catalysed by pteridine reductase: MCR_0453.
* 4a-Hydroxytetrahydrobiopterin <=> Dihydrobiopterin. 4a-Hydroxytetrahydrobiopterin <=> Dihydrobiopterin + H2O (R04734, EC 4.2.1.96). Catalysed by 4a-hydroxytetrahydrobiopterin dehydratase: MCR_1677.
* Tetrahydrobiopterin <=> 7,8-Dihydrobiopterin. Tetrahydrobiopterin + NADP+ <=> 7,8-Dihydrobiopterin + NADPH + H+ (R11765, EC 1.5.1.3, 1.5.1.33). Catalysed by dihydrofolate reductase: folA; pteridine reductase: MCR_0453.
* O-Acetyl-L-serine <=> S-Sulfo-L-cysteine. O-Acetyl-L-serine + Thiosulfate <=> S-Sulfo-L-cysteine + Acetate (R03132, EC 2.5.1.144). Catalysed by S-sulfo-L-cysteine synthase (O-acetyl-L-serine-dependent): cysM (MCR_0154).
* L-2,4-Diaminobutanoate <=> 1,3-Diaminopropane. L-2,4-Diaminobutanoate <=> 1,3-Diaminopropane + CO2 (R07650, EC 4.1.1.86). Catalysed by L-2,4-diaminobutyrate decarboxylase: MCR_0362.
* S-(Hydroxymethyl)glutathione <=> S-Formylglutathione. S-(Hydroxymethyl)glutathione + NAD+ <=> S-Formylglutathione + NADH + H+ (R06983, EC 1.1.1.284). Catalysed by S-(hydroxymethyl)glutathione dehydrogenase / alcohol dehydrogenase: adhC.
* S-Formylglutathione <=> Formate. S-Formylglutathione + H2O <=> Formate + Glutathione (R00527, EC 3.1.2.12). Catalysed by S-formylglutathione hydrolase: fghA (MCR_0445).
* Molybdoenzyme molybdenum cofactor <=> Guanylyl molybdenum cofactor. Molybdoenzyme molybdenum cofactor + GTP <=> Guanylyl molybdenum cofactor + Diphosphate (R11581, EC 2.7.7.77). Catalysed by molybdenum cofactor guanylyltransferase: mobA (MCR_0759).
* Propanoate <=> Propanoyl phosphate. ATP + Propanoate <=> ADP + Propanoyl phosphate (R01353, EC 2.7.2.1). Catalysed by acetate kinase: ackA.
* myo-Inositol 4-phosphate <=> myo-Inositol. myo-Inositol 4-phosphate + H2O <=> myo-Inositol + Orthophosphate (R01186, EC 3.1.3.25). Catalysed by myo-inositol-1(or 4)-monophosphatase: suhB.
* Carboxyspermidine <=> Spermidine. Carboxyspermidine <=> Spermidine + CO2 (R09081, EC 4.1.1.96). Catalysed by carboxynorspermidine decarboxylase: nspC.
* 3,4-Dihydroxymandelaldehyde <=> 3,4-Dihydroxyphenylethyleneglycol. 3,4-Dihydroxyphenylethyleneglycol + NAD+ <=> 3,4-Dihydroxymandelaldehyde + NADH + H+ (R04880, EC 1.1.1.1). Catalysed by S-(hydroxymethyl)glutathione dehydrogenase / alcohol dehydrogenase: adhC.
* L-Glutamate 5-semialdehyde <=> L-Glutamate. L-Glutamate 5-semialdehyde + NAD+ + H2O <=> L-Glutamate + NADH + H+ (R00245, EC 1.2.1.88). Catalysed by RHH-type transcriptional regulator, proline utilization regulon repressor / proline dehydrogenase / delta 1-pyrroline-5-carboxylate dehydrogenase: MCR_0915.
* sn-Glycerol 3-phosphate <=> Glycerone phosphate. sn-Glycerol 3-phosphate + NAD+ <=> Glycerone phosphate + NADH + H+ (R00842, EC 1.1.1.94). Catalysed by glycerol-3-phosphate dehydrogenase (NAD(P)+): gpsA (MCR_0836).
* sn-Glycerol 3-phosphate <=> Glycerone phosphate. sn-Glycerol 3-phosphate + NADP+ <=> Glycerone phosphate + NADPH + H+ (R00844, EC 1.1.1.94). Catalysed by glycerol-3-phosphate dehydrogenase (NAD(P)+): gpsA.
* 1-Organyl-2-lyso-sn-glycero-3-phosphocholine <=> 1-Radyl-2-acyl-sn-glycero-3-phosphocholine. 1-Radyl-2-acyl-sn-glycero-3-phosphocholine + H2O <=> 1-Organyl-2-lyso-sn-glycero-3-phosphocholine + Carboxylate (R07387, EC 3.1.1.4). Catalysed by phospholipase A1/A2: MCR_1385.
* CDP-diacylglycerol <=> Phosphatidylglycerophosphate. CDP-diacylglycerol + sn-Glycerol 3-phosphate <=> CMP + Phosphatidylglycerophosphate (R01801, EC 2.7.8.5). Catalysed by CDP-diacylglycerol---glycerol-3-phosphate 3-phosphatidyltransferase: pgsA (MCR_1649).
* Phosphatidylglycerophosphate <=> Phosphatidylglycerol. Phosphatidylglycerophosphate + H2O <=> Phosphatidylglycerol + Orthophosphate (R02029, EC 3.1.3.27). Catalysed by phosphatidylglycerophosphatase A: pgpA (MCR_1790).
* Cardiolipin <=> Phosphatidylglycerol. Phosphatidylglycerol + Phosphatidylethanolamine <=> Cardiolipin + Ethanolamine (R11062, EC 2.7.8.-). Catalysed by cardiolipin synthase C: MCR_1082.
* D-Glucose 6-phosphate <=> D-Fructose 6-phosphate (R00771, EC 5.3.1.9). Catalysed by glucose-6-phosphate isomerase: pgi.
* Cys-Gly <=> Glycine + L-Cysteine. Cys-Gly + H2O <=> L-Cysteine + Glycine (R00899, EC 3.4.11.1, 3.4.11.2, 3.4.13.-). Catalysed by leucyl aminopeptidase: pepA (MCR_1817); aminopeptidase N: pepN (MCR_1376); dipeptidase D: pepD (MCR_0206).
* Glutathione <=> R-S-Glutathione. RX + Glutathione <=> Halide + R-S-Glutathione (R03522, EC 2.5.1.18). Catalysed by glutathione S-transferase: gst (MCR_1056).
* R-S-Cysteinylglycine <=> S-Substituted L-cysteine. R-S-Cysteinylglycine + H2O <=> S-Substituted L-cysteine + Glycine (R04951, EC 3.4.11.1, 3.4.11.2, 3.4.13.-). Catalysed by leucyl aminopeptidase: pepA; aminopeptidase N: pepN; dipeptidase D: pepD.
* Glutathione disulfide <=> Glutathione. 2 Glutathione + NADP+ <=> Glutathione disulfide + NADPH + H+ (R00115, EC 1.8.1.7). Catalysed by glutathione reductase (NADPH): gor (MCR_0260).
* Glutathione disulfide <=> Glutathione. 2 Glutathione + ROOH <=> Glutathione disulfide + H2O + ROH (R12578, EC 1.11.1.27). Catalysed by glutathione-dependent peroxiredoxin: MCR_0722.
* L-Asparagine <=> L-Aspartate. L-Asparagine + H2O <=> L-Aspartate + Ammonia (R00485, EC 3.5.1.1). Catalysed by L-asparaginase: MCR_1242.
* ITP <=> IMP. ITP + H2O <=> IMP + Diphosphate (R00720, EC 3.6.1.66). Catalysed by XTP/dITP diphosphohydrolase: MCR_0086; nucleoside triphosphate diphosphatase: mazG.
* ITP <=> IDP. ATP + IDP <=> ADP + ITP (R00722, EC 2.7.4.6). Catalysed by nucleoside-diphosphate kinase: ndk.
* Ethanol <=> Acetaldehyde. Ethanol + NAD+ <=> Acetaldehyde + NADH + H+ (R00754, EC 1.1.1.1). Catalysed by S-(hydroxymethyl)glutathione dehydrogenase / alcohol dehydrogenase: adhC.
* Acyl-[acyl-carrier protein] <=> trans-2,3-Dehydroacyl-[acyl-carrier protein]. Acyl-[acyl-carrier protein] + NADP+ <=> trans-2,3-Dehydroacyl-[acyl-carrier protein] + NADPH + H+ (R01404, EC 1.3.1.10). Catalysed by enoyl-[acyl-carrier protein] reductase I: fabI.
* Deoxycytidine <=> dCMP. dCMP + H2O <=> Deoxycytidine + Orthophosphate (R01664, EC 3.1.3.5). Catalysed by 5'-nucleotidase: MCR_0316.
* Pyridoxal <=> Pyridoxamine. Pyridoxamine + H2O + Oxygen <=> Pyridoxal + Ammonia + Hydrogen peroxide (R01710, EC 1.4.3.5). Catalysed by pyridoxamine 5'-phosphate oxidase: pdxH.
* Pyridoxal <=> Pyridoxine. Pyridoxine + Oxygen <=> Pyridoxal + Hydrogen peroxide (R01711, EC 1.4.3.5). Catalysed by pyridoxamine 5'-phosphate oxidase: pdxH.
* (R)-S-Lactoylglutathione <=> (R)-Lactate. (R)-S-Lactoylglutathione + H2O <=> Glutathione + (R)-Lactate (R01736, EC 3.1.2.6). Catalysed by hydroxyacylglutathione hydrolase: gloB (MCR_1202).
* O-Acetyl-L-homoserine <=> L-Homoserine. Acetyl-CoA + L-Homoserine <=> CoA + O-Acetyl-L-homoserine (R01776, EC 2.3.1.31). Catalysed by homoserine O-acetyltransferase/O-succinyltransferase: metX.
* Arachidonate <=> Phosphatidylcholine. Phosphatidylcholine + H2O <=> 1-Acyl-sn-glycero-3-phosphocholine + Arachidonate (R01317, EC 3.1.1.4). Catalysed by phospholipase A1/A2: MCR_1385.
* Nicotinamide-beta-riboside <=> Nicotinamide D-ribonucleotide. Nicotinamide D-ribonucleotide + H2O <=> Nicotinamide-beta-riboside + Orthophosphate (R02323, EC 3.1.3.5). Catalysed by 5'-nucleotidase: MCR_0316.
* Nicotinamide D-ribonucleotide <=> NAD+. NAD+ + H2O <=> AMP + Nicotinamide D-ribonucleotide (R00103, EC 3.6.1.22, 3.6.1.9). Catalysed by NAD+ diphosphatase: MCR_0878; nucleoside triphosphate diphosphatase: mazG.
* Nicotinamide D-ribonucleotide <=> NAD+. ATP + Nicotinamide D-ribonucleotide <=> Diphosphate + NAD+ (R00137, EC 2.7.7.1, 2.7.7.18). Catalysed by nicotinate-nucleotide adenylyltransferase: nadD; HTH-type transcriptional regulator, transcriptional repressor of NAD biosynthesis genes: nadR; bifunctional NMN adenylyltransferase/nudix hydrolase: MCR_1657.
* Nicotinamide-beta-riboside <=> Nicotinamide D-ribonucleotide. ATP + Nicotinamide-beta-riboside <=> ADP + Nicotinamide D-ribonucleotide (R02324, EC 2.7.1.22). Catalysed by HTH-type transcriptional regulator, transcriptional repressor of NAD biosynthesis genes: nadR.
* Deoxyuridine <=> dUMP. dUMP + H2O <=> Deoxyuridine + Orthophosphate (R02102, EC 3.1.3.5). Catalysed by 5'-nucleotidase: MCR_0316.
* (R)-S-Lactoylglutathione <=> Methylglyoxal. (R)-S-Lactoylglutathione <=> Glutathione + Methylglyoxal (R02530, EC 4.4.1.5). Catalysed by lactoylglutathione lyase: gloA (MCR_1434).
* beta-D-Fructose 6-phosphate <=> alpha-D-Glucose 6-phosphate. alpha-D-Glucose 6-phosphate <=> beta-D-Fructose 6-phosphate (R02740, EC 5.3.1.9). Catalysed by glucose-6-phosphate isomerase: pgi.
* 3-Oxoacyl-[acyl-carrier protein] <=> (3R)-3-Hydroxyacyl-[acyl-carrier protein]. (3R)-3-Hydroxyacyl-[acyl-carrier protein] + NADP+ <=> 3-Oxoacyl-[acyl-carrier protein] + NADPH + H+ (R02767, EC 1.1.1.100). Catalysed by 3-oxoacyl-[acyl-carrier protein] reductase: MCR_0461, fabG.
* (3R)-3-Hydroxyacyl-[acyl-carrier protein] <=> trans-2,3-Dehydroacyl-[acyl-carrier protein]. (3R)-3-Hydroxyacyl-[acyl-carrier protein] <=> trans-2,3-Dehydroacyl-[acyl-carrier protein] + H2O (R10208, EC 4.2.1.59). Catalysed by 3-hydroxyacyl-[acyl-carrier-protein] dehydratase: fabZ.
* UDP-N-acetylmuramoyl-L-alanine <=> UDP-N-acetylmuramoyl-L-alanyl-D-glutamate. ATP + UDP-N-acetylmuramoyl-L-alanine + D-Glutamate <=> ADP + Orthophosphate + UDP-N-acetylmuramoyl-L-alanyl-D-glutamate (R02783, EC 6.3.2.9). Catalysed by UDP-N-acetylmuramoylalanine--D-glutamate ligase: murD (MCR_1537).
* UDP-N-acetylmuramoyl-L-alanyl-gamma-D-glutamyl-L-lysine <=> UDPMurNAc(oyl-L-Ala-D-gamma-Glu-L-Lys-D-Ala-D-Ala). ATP + UDP-N-acetylmuramoyl-L-alanyl-gamma-D-glutamyl-L-lysine + D-Alanyl-D-alanine <=> ADP + Orthophosphate + UDPMurNAc(oyl-L-Ala-D-gamma-Glu-L-Lys-D-Ala-D-Ala) (R04573, EC 6.3.2.10). Catalysed by UDP-N-acetylmuramoyl-tripeptide--D-alanyl-D-alanine ligase: murF.
* UDPMurNAc(oyl-L-Ala-D-gamma-Glu-L-Lys-D-Ala-D-Ala) <=> MurAc(oyl-L-Ala-D-gamma-Glu-L-Lys-D-Ala-D-Ala)-diphospho-undecaprenol. UDPMurNAc(oyl-L-Ala-D-gamma-Glu-L-Lys-D-Ala-D-Ala) + di-trans,poly-cis-Undecaprenyl phosphate <=> UMP + MurAc(oyl-L-Ala-D-gamma-Glu-L-Lys-D-Ala-D-Ala)-diphospho-undecaprenol (R05629, EC 2.7.8.13). Catalysed by phospho-N-acetylmuramoyl-pentapeptide-transferase: mraY.
* MurAc(oyl-L-Ala-D-gamma-Glu-L-Lys-D-Ala-D-Ala)-diphospho-undecaprenol <=> Undecaprenyl-diphospho-N-acetylmuramoyl-(N-acetylglucosamine)-L-alanyl-gamma-D-glutamyl-L-lysyl-D-alanyl-D-alanine. MurAc(oyl-L-Ala-D-gamma-Glu-L-Lys-D-Ala-D-Ala)-diphospho-undecaprenol + UDP-N-acetyl-alpha-D-glucosamine <=> Undecaprenyl-diphospho-N-acetylmuramoyl-(N-acetylglucosamine)-L-alanyl-gamma-D-glutamyl-L-lysyl-D-alanyl-D-alanine + UDP (R05662, EC 2.4.1.227). Catalysed by UDP-N-acetylglucosamine--N-acetylmuramyl-(pentapeptide) pyrophosphoryl-undecaprenol N-acetylglucosamine transferase: murG.
* XTP <=> Xanthosine 5'-phosphate. XTP + H2O <=> Xanthosine 5'-phosphate + Diphosphate (R02720, EC 3.6.1.66). Catalysed by XTP/dITP diphosphohydrolase: MCR_0086.
* Pantetheine <=> Pantetheine 4'-phosphate. ATP + Pantetheine <=> ADP + Pantetheine 4'-phosphate (R02971, EC 2.7.1.33). Catalysed by type III pantothenate kinase: MCR_0268.
* UDP-N-acetylmuramoyl-L-alanine <=> UDP-N-acetylmuramate. ATP + UDP-N-acetylmuramate + L-Alanine <=> ADP + Orthophosphate + UDP-N-acetylmuramoyl-L-alanine (R03193, EC 6.3.2.8). Catalysed by UDP-N-acetylmuramate--alanine ligase: murC (MCR_0283).
* 2-Carboxy-2,5-dihydro-5-oxofuran-2-acetate <=> 2-Oxo-2,3-dihydrofuran-5-acetate. 2-Carboxy-2,5-dihydro-5-oxofuran-2-acetate <=> 2-Oxo-2,3-dihydrofuran-5-acetate + CO2 (R03470, EC 4.1.1.44). Catalysed by 4-carboxymuconolactone decarboxylase: MCR_0502.
* Carbamate <=> Carbamoyl phosphate. ATP + Carbamate <=> ADP + Carbamoyl phosphate (R01395, EC 6.3.5.5). Catalysed by carbamoyl-phosphate synthase large subunit: carB; carbamoyl-phosphate synthase small subunit: carA.
* Linoleate <=> Phosphatidylcholine. Phosphatidylcholine + H2O <=> 1-Acyl-sn-glycero-3-phosphocholine + Linoleate (R07064, EC 3.1.1.4). Catalysed by phospholipase A1/A2: MCR_1385.
* Glutaminyl-tRNA <=> L-Glutamine. ATP + L-Glutamine + tRNA(Gln) <=> AMP + Diphosphate + Glutaminyl-tRNA (R03652, EC 6.1.1.18). Catalysed by glutaminyl-tRNA synthetase: glnS (MCR_0661).
* Phylloquinone <=> Phylloquinol. Phylloquinone + NADH + H+ <=> Phylloquinol + NAD+ (R03816, EC 1.6.5.2). Catalysed by NAD(P)H dehydrogenase (quinone): MCR_1497.
* Glutaminyl-tRNA <=> L-Glutamyl-tRNA(Gln). Glutaminyl-tRNA + L-Glutamate + Orthophosphate + ADP <=> L-Glutamyl-tRNA(Gln) + L-Glutamine + ATP + H2O (R03905, EC 6.3.5.7). Catalysed by aspartyl-tRNA(Asn)/glutamyl-tRNA(Gln) amidotransferase subunit A: gatA (MCR_1590); aspartyl-tRNA(Asn)/glutamyl-tRNA(Gln) amidotransferase subunit B: gatB (MCR_1592); aspartyl-tRNA(Asn)/glutamyl-tRNA(Gln) amidotransferase subunit C: gatC (MCR_1589).
* 3-Hydroxyisovaleryl-CoA <=> 3-Methylcrotonyl-CoA. 3-Hydroxyisovaleryl-CoA <=> 3-Methylcrotonyl-CoA + H2O (R04137, EC 4.2.1.17). Catalysed by 3-hydroxyacyl-CoA dehydrogenase / enoyl-CoA hydratase / 3-hydroxybutyryl-CoA epimerase / enoyl-CoA isomerase: fadB.
* (2S,3S)-3-Hydroxy-2-methylbutanoyl-CoA <=> 2-Methylacetoacetyl-CoA. (2S,3S)-3-Hydroxy-2-methylbutanoyl-CoA + NAD+ <=> 2-Methylacetoacetyl-CoA + NADH + H+ (R04203, EC 1.1.1.35). Catalysed by 3-hydroxyacyl-CoA dehydrogenase / enoyl-CoA hydratase / 3-hydroxybutyryl-CoA epimerase / enoyl-CoA isomerase: fadB.
* (2S,3S)-3-Hydroxy-2-methylbutanoyl-CoA <=> 2-Methylbut-2-enoyl-CoA. (2S,3S)-3-Hydroxy-2-methylbutanoyl-CoA <=> 2-Methylbut-2-enoyl-CoA + H2O (R04204, EC 4.2.1.17). Catalysed by 3-hydroxyacyl-CoA dehydrogenase / enoyl-CoA hydratase / 3-hydroxybutyryl-CoA epimerase / enoyl-CoA isomerase: fadB.
* L-Selenocystathionine <=> Selenohomocysteine. L-Selenocystathionine + H2O <=> Selenohomocysteine + Ammonia + Pyruvate (R04941, EC 4.4.1.13). Catalysed by cysteine-S-conjugate beta-lyase: MCR_0048.
* Selenohomocysteine <=> L-Selenomethionine. Selenohomocysteine + 5-Methyltetrahydropteroyltri-L-glutamate <=> L-Selenomethionine + Tetrahydropteroyltri-L-glutamate (R09365, EC 2.1.1.14). Catalysed by 5-methyltetrahydropteroyltriglutamate--homocysteine methyltransferase: metE.
* L-Selenomethionine <=> Selenomethionyl-tRNA(Met). ATP + L-Selenomethionine + tRNA(Met) <=> AMP + Diphosphate + Selenomethionyl-tRNA(Met) (R04773, EC 6.1.1.10). Catalysed by methionyl-tRNA synthetase: metG (MCR_1401).
* trans-3-Chloroallyl aldehyde <=> trans-3-Chloro-2-propene-1-ol. trans-3-Chloro-2-propene-1-ol + NAD+ <=> trans-3-Chloroallyl aldehyde + NADH + H+ (R05233, EC 1.1.1.1). Catalysed by S-(hydroxymethyl)glutathione dehydrogenase / alcohol dehydrogenase: adhC.
* cis-3-Chloroallyl aldehyde <=> cis-3-Chloro-2-propene-1-ol. cis-3-Chloro-2-propene-1-ol + NAD+ <=> cis-3-Chloroallyl aldehyde + NADH + H+ (R05234, EC 1.1.1.1). Catalysed by S-(hydroxymethyl)glutathione dehydrogenase / alcohol dehydrogenase: adhC.
* 1-(1-Alkenyl)-sn-glycero-3-phosphoethanolamine <=> O-1-Alk-1-enyl-2-acyl-sn-glycero-3-phosphoethanolamine. O-1-Alk-1-enyl-2-acyl-sn-glycero-3-phosphoethanolamine + H2O <=> 1-(1-Alkenyl)-sn-glycero-3-phosphoethanolamine + Carboxylate (R07379, EC 3.1.1.4). Catalysed by phospholipase A1/A2: MCR_1385.
* (S)-2-Aminobutanoate <=> 2-Oxobutanoate. (S)-2-Aminobutanoate + 2-Oxoglutarate <=> 2-Oxobutanoate + L-Glutamate (R10991, EC 2.6.1.42). Catalysed by branched-chain amino acid aminotransferase: ilvE.
* (S)-2-Aminobutanoate <=> gamma-L-Glutamyl-L-2-aminobutyrate. ATP + L-Glutamate + (S)-2-Aminobutanoate <=> ADP + Orthophosphate + gamma-L-Glutamyl-L-2-aminobutyrate (R10993, EC 6.3.2.2). Catalysed by glutamate---cysteine ligase: gshA.
* gamma-L-Glutamyl-L-2-aminobutyrate <=> Ophthalmate. ATP + gamma-L-Glutamyl-L-2-aminobutyrate + Glycine <=> ADP + Orthophosphate + Ophthalmate (R10994, EC 6.3.2.3). Catalysed by glutathione synthase: gshB.
* H. pylori KDO2-lipid IVA <=> Stearoyl-KDO2-lipid IVA. Octadecanoyl-[acyl-carrier protein] + H. pylori KDO2-lipid IVA <=> Stearoyl-KDO2-lipid IVA + Acyl-carrier protein (R12193, EC 2.3.1.-). Catalysed by Kdo2-lipid IVA lauroyltransferase/acyltransferase: lpxL, lpxX.
* Acyl-[acyl-carrier protein] + Malonyl-[acyl-carrier protein] <=> 3-Oxoacyl-[acyl-carrier protein] + CO2 + Acyl-carrier protein (R02768, EC 2.3.1.179, 2.3.1.41). Catalysed by 3-oxoacyl-[acyl-carrier-protein] synthase I: fabB; 3-oxoacyl-[acyl-carrier-protein] synthase II: fabF.

## Other genes on the map
* ccoN (MCR_1323): cytochrome c oxidase cbb3-type subunit I [K00404; EC 7.1.1.9]
* ccoO (MCR_1322): cytochrome c oxidase cbb3-type subunit II [K00405]
* ccoP (MCR_1320): cytochrome c oxidase cbb3-type subunit III [K00406]
* ccoQ (MCR_1321): cytochrome c oxidase cbb3-type subunit IV [K00407]
* qcrA (MCR_1355): ubiquinol-cytochrome c reductase iron-sulfur subunit [K00411; EC 7.1.1.8]
* MCR_1356: ubiquinol-cytochrome c reductase cytochrome b subunit [K00412]
* cyt1 (MCR_1357): ubiquinol-cytochrome c reductase cytochrome c1 subunit [K00413]
* MCR_0554: cytochrome bd-I ubiquinol oxidase subunit X [K00424; EC 7.1.1.7]
* MCR_0449: stearoyl-CoA desaturase (Delta-9 desaturase) [K00507; EC 1.14.19.1]
* atpB (MCR_0376): F-type H+-transporting ATPase subunit a [K02108]
* atpF (MCR_0378): F-type H+-transporting ATPase subunit b [K02109]
* atpE (MCR_0377): F-type H+-transporting ATPase subunit c [K02110]
* atpA (MCR_0380): F-type H+/Na+-transporting ATPase subunit alpha [K02111; EC 7.1.2.2, 7.2.2.1]
* atpD (MCR_0383): F-type H+/Na+-transporting ATPase subunit beta [K02112; EC 7.1.2.2, 7.2.2.1]
* atpH (MCR_0379): F-type H+-transporting ATPase subunit delta [K02113]
* atpC (MCR_0384): F-type H+-transporting ATPase subunit epsilon [K02114]
* atpG (MCR_0381): F-type H+-transporting ATPase subunit gamma [K02115]
* ftsI (MCR_1776): peptidoglycan synthetase FtsI [K03587; EC 3.4.16.4]
* mtgA (MCR_1159): peptidoglycan glycosyltransferase [K03814; EC 2.4.99.28]
* pbp1B (MCR_0625): penicillin-binding protein 1B [K05365; EC 2.4.99.28, 3.4.16.4]
* pbp1A (MCR_0439): penicillin-binding protein 1A [K05366; EC 2.4.99.28, 3.4.16.4]

## Modules complete in this genome
* Valine/isoleucine biosynthesis, pyruvate => valine / 2-oxobutanoate => isoleucine (M00019)
* Serine biosynthesis, glycerate-3P => serine (M00020)
* Cysteine biosynthesis, serine => cysteine (M00021)
* Shikimate pathway, phosphoenolpyruvate + erythrose-4P => chorismate (M00022)
* Tryptophan biosynthesis, chorismate => tryptophan (M00023)
* Phenylalanine biosynthesis, chorismate => phenylpyruvate => phenylalanine (M00024)
* Histidine biosynthesis, PRPP => histidine (M00026)
* De novo purine biosynthesis, PRPP + glutamine => IMP (M00048)
* Adenine ribonucleotide biosynthesis, IMP => ADP,ATP (M00049)
* Guanine ribonucleotide biosynthesis, IMP => GDP,GTP (M00050)
* Pyrimidine ribonucleotide biosynthesis, UMP => UDP/UTP,CDP/CTP (M00052)
* Cytochrome c oxidase, cbb3-type (M00156)
* Polyamine biosynthesis, arginine => ornithine => putrescine (M00134)
* Deoxyribonucleotide biosynthesis, ADP/GDP/CDP/UDP => dATP/dGTP/dCTP/dUTP (M00053)
* Tyrosine biosynthesis, chorismate => arogenate => tyrosine (M00040)
* beta-Oxidation, acyl-CoA synthesis (M00086)
* CMP-KDO biosynthesis, ribulose-5P => CMP-KDO (M00063)
* Cytochrome bd ubiquinol oxidase (M00153)
* Histidine degradation, histidine => N-formiminoglutamate => glutamate (M00045)
* NADH:quinone oxidoreductase, prokaryotes (M00144)
* Succinate dehydrogenase, prokaryotes (M00149)
* Citrate cycle, first carbon oxidation, oxaloacetate => 2-oxoglutarate (M00010)
* Citrate cycle, second carbon oxidation, 2-oxoglutarate => oxaloacetate (M00011)
* Glyoxylate cycle (M00012)
* Gluconeogenesis, oxaloacetate => fructose-6P (M00003)
* PRPP biosynthesis, ribose-5P => PRPP (M00005)
* NAD biosynthesis, aspartate => quinolinate => NAD (M00115)
* Glutathione biosynthesis, glutamate => glutathione (M00118)
* Citrate cycle (TCA cycle, Krebs cycle) (M00009)
* Threonine biosynthesis, aspartate => homoserine => threonine (M00018)
* Coenzyme A biosynthesis, pantothenate => CoA (M00120)
* Heme biosynthesis, plants and bacteria, glutamate => heme (M00121)
* Biotin biosynthesis, pimeloyl-ACP/CoA => biotin (M00123)
* Cytochrome bc1 complex respiratory unit (M00151)
* Glycine cleavage system (M00621)
* Isoleucine biosynthesis, threonine => 2-oxobutanoate => isoleucine (M00570)
* F-type ATPase, prokaryotes and chloroplasts (M00157)
* Phosphate acetyltransferase-acetate kinase pathway, acetyl-CoA => acetate (M00579)
* Leucine biosynthesis, 2-oxoisovalerate => 2-oxoisocaproate (M00432)
* Fatty acid biosynthesis, elongation (M00083)
* Pyruvate oxidation, pyruvate => acetyl-CoA (M00307)
* Phosphatidylethanolamine (PE) biosynthesis, PA => PS => PE (M00093)
* Arginine biosynthesis, ornithine => arginine (M00844)
* Siroheme biosynthesis, glutamyl-tRNA => siroheme (M00846)
* Lipoic acid biosynthesis, plants and bacteria, octanoyl-ACP => dihydrolipoyl-E2/H (M00881)
* Molybdenum cofactor biosynthesis, GTP => molybdenum cofactor (M00880)
* Pyrimidine deoxyribonucleotide biosynthesis, UDP => dTTP (M00938)
* Proline degradation, proline => glutamate (M00970)
* UDP-GlcNAc biosynthesis, prokaryotes, Fru-6P => UDP-GlcNAc (M00909)
* UDP-MurNAc biosynthesis, Fru-6P => UDP-MurNAc (M00995)
* PreQ1 biosynthesis, GTP => 7-Aminomethyl-7-deazaguanine (M00988)
* UDP-MurNAc biosynthesis, anhMurNAc => UDP-MurNAc (M00996)

## Related pathways
* Glycolysis / Gluconeogenesis; Citrate cycle (TCA cycle); Pentose phosphate pathway; Pentose and glucuronate interconversions; Fructose and mannose metabolism; Galactose metabolism; Fatty acid biosynthesis; Fatty acid degradation; Ubiquinone and other terpenoid-quinone biosynthesis; Oxidative phosphorylation; Arginine biosynthesis; Purine metabolism; Pyrimidine metabolism; Alanine, aspartate and glutamate metabolism; Glycine, serine and threonine metabolism; Monobactam biosynthesis; Cysteine and methionine metabolism; Valine, leucine and isoleucine degradation; Valine, leucine and isoleucine biosynthesis; Lysine biosynthesis; Lysine degradation; Arginine and proline metabolism; Histidine metabolism; Tyrosine metabolism; Phenylalanine metabolism; Benzoate degradation; Tryptophan metabolism; Phenylalanine, tyrosine and tryptophan biosynthesis; Novobiocin biosynthesis; beta-Alanine metabolism; Taurine and hypotaurine metabolism; Selenocompound metabolism; Cyanoamino acid metabolism; D-Amino acid metabolism; Glutathione metabolism; Starch and sucrose metabolism; Amino sugar and nucleotide sugar metabolism; Lipopolysaccharide biosynthesis; O-Antigen nucleotide sugar biosynthesis; Exopolysaccharide biosynthesis; Peptidoglycan biosynthesis; Teichoic acid biosynthesis; Glycerolipid metabolism; Inositol phosphate metabolism; Glycerophospholipid metabolism; Ether lipid metabolism; alpha-Linolenic acid metabolism; Pyruvate metabolism; Chloroalkane and chloroalkene degradation; Naphthalene degradation; Glyoxylate and dicarboxylate metabolism; Propanoate metabolism; Styrene degradation; Butanoate metabolism; C5-Branched dibasic acid metabolism; One carbon pool by folate; Methane metabolism; Carbon fixation by Calvin cycle; Other carbon fixation pathways; Thiamine metabolism; Riboflavin metabolism; Vitamin B6 metabolism; Nicotinate and nicotinamide metabolism; Pantothenate and CoA biosynthesis; Biotin metabolism; Lipoic acid metabolism; Folate biosynthesis; Porphyrin metabolism; Terpenoid backbone biosynthesis; Pinene, camphor and geraniol degradation; Nitrogen metabolism; Sulfur metabolism; Caprolactam degradation; Biosynthesis of various plant secondary metabolites; Biosynthesis of unsaturated fatty acids
